mannitol degradation II in an organism or community that the file does not name
Subsystem of L_lactis_3A (DriesClose/Validation-PaRMMoSaHN), a genome-scale metabolic model of an organism or community that the file does not name. It holds 6 reactions and 3 genes.

1. mannitol:NAD+ 1-oxidoreductase, EC 1.1.1.255
   NAD + D-Mannitol <=> H+ + NADH + D-Mannose  (cytosol)
   Genes: EABAIN_00165
   KEGG R07135; MetaNetX MNXR101676

2. ATP:D-mannose 6-phosphotransferase, EC 2.7.1.7
   ATP + D-Mannose => H+ + ADP + D-mannose-6-phosphate  (cytosol)
   Genes: EABAIN_11245
   KEGG R01326; MetaNetX MNXR95795

3. D-mannose-6-phosphate aldose-ketose-isomerase, EC 5.3.1.8
   D-mannose-6-phosphate <=> D-fructose-6-phosphate  (cytosol)
   Genes: EABAIN_04170
   KEGG R00772; MetaNetX MNXR106679

4. D-mannose-6-phosphate aldose-ketose-isomerase, EC 5.3.1.8
   D-mannose-6-phosphate <=> 6-O-phosphonato-beta-D-fructofuranose  (cytosol)
   Genes: EABAIN_04170

5. mannitol:NAD+ 1-oxidoreductase, EC 1.1.1.255
   NAD + D-Mannitol <=> H+ + NADH + ALPHA-D-MANNOSE  (cytosol)
   Genes: EABAIN_00165

6. mannitol:NAD+ 1-oxidoreductase, EC 1.1.1.255
   NAD + D-Mannitol <=> H+ + NADH + beta-D-Mannose  (cytosol)
   Genes: EABAIN_00165

Genes: EABAIN_04170, EABAIN_11245, EABAIN_00165